One subsystem of ProkkaHalomonasModel (EnuhBlaise/Halomonas-elongata-Genome-Scale-Model), a genome-scale metabolic model of an organism or community that the file does not name: 132 reactions and 136 genes.
The model file names no subsystems; reactions are grouped by the subsystem or pathway that their identifiers have in BiGG, VMH, KEGG or MetaCyc, so a group may be only a fragment of its pathway.

1. 4-amino-4-deoxychorismate synthase, EC 2.6.1.85
   Chorismate + L-Glutamine => 4-amino-4-deoxychorismate + L-Glutamate  (cytosol)
   Genes: JKPJFFLP_03979

2. 4-aminobenzoate synthase, EC 4.1.3.38
   4-amino-4-deoxychorismate => 4-Aminobenzoate + H+ + Pyruvate  (cytosol)
   Genes: JKPJFFLP_00182

3. Dihydropteroate synthase, EC 2.5.1.15
   4-Aminobenzoate + 6-hydroxymethyl-dihydropterin pyrophosphate => Dihydropteroate + Diphosphate  (cytosol)
   Genes: JKPJFFLP_05474

4. Dihydrofolate synthase, EC 6.3.2.17
   ATP + Dihydropteroate + L-Glutamate => ADP + 7,8-Dihydrofolate + H+ + Phosphate  (cytosol)
   Genes: JKPJFFLP_00448

5. Dihydrofolate reductase, EC 1.5.1.3
   7,8-Dihydrofolate + H+ + Nicotinamide adenine dinucleotide phosphate - reduced <=> Nicotinamide adenine dinucleotide phosphate + 5,6,7,8-Tetrahydrofolate  (cytosol)
   Genes: JKPJFFLP_01225

6. 1-deoxy-D-xylulose 5-phosphate synthase, EC 2.2.1.7
   Glyceraldehyde 3-phosphate + H+ + Pyruvate => CO2 + 1-deoxy-D-xylulose 5-phosphate  (cytosol)
   Genes: JKPJFFLP_00510

7. 1-deoxy-D-xylulose reductoisomerase, EC 1.1.1.267
   1-deoxy-D-xylulose 5-phosphate + H+ + Nicotinamide adenine dinucleotide phosphate - reduced => 2-C-methyl-D-erythritol 4-phosphate + Nicotinamide adenine dinucleotide phosphate  (cytosol)
   Genes: JKPJFFLP_01768

8. 2-C-methyl-D-erythritol 4-phosphate cytidylyltransferase, EC 2.7.7.60
   2-C-methyl-D-erythritol 4-phosphate + CTP + H+ => 4-(cytidine 5'-diphospho)-2-C-methyl-D-erythritol + Diphosphate  (cytosol)
   Genes: JKPJFFLP_03098

9. 4-(cytidine 5'-diphospho)-2-C-methyl-D-erythritol kinase, EC 2.7.1.148
   4-(cytidine 5'-diphospho)-2-C-methyl-D-erythritol + ATP => 2-phospho-4-(cytidine 5'-diphospho)-2-C-methyl-D-erythritol + ADP + H+  (cytosol)
   Genes: JKPJFFLP_03373

10. 2-C-methyl-D-erythritol 2,4-cyclodiphosphate synthase, EC 4.6.1.12
   2-phospho-4-(cytidine 5'-diphospho)-2-C-methyl-D-erythritol => 2-C-methyl-D-erythritol 2,4-cyclodiphosphate + CMP  (cytosol)
   Genes: JKPJFFLP_03097

11. 2C-methyl-D-erythritol 2,4 cyclodiphosphate dehydratase
   2-C-methyl-D-erythritol 2,4-cyclodiphosphate + Nicotinamide adenine dinucleotide - reduced => 1-hydroxy-2-methyl-2-(E)-butenyl 4-diphosphate + H2O + Nicotinamide adenine dinucleotide  (cytosol)
   Genes: JKPJFFLP_00975

12. 1-hydroxy-2-methyl-2-(E)-butenyl 4-diphosphate reductase (dmpp), EC 1.17.1.2
   H+ + 1-hydroxy-2-methyl-2-(E)-butenyl 4-diphosphate + Nicotinamide adenine dinucleotide - reduced => Dimethylallyl diphosphate + H2O + Nicotinamide adenine dinucleotide  (cytosol)
   Genes: JKPJFFLP_00636 or JKPJFFLP_03113

13. Dimethylallyltranstransferase, EC 2.5.1.1
   Dimethylallyl diphosphate + Isopentenyl diphosphate => Geranyl diphosphate + Diphosphate  (cytosol)
   Genes: JKPJFFLP_00508

14. Geranyltranstransferase, EC 2.5.1.10
   Geranyl diphosphate + Isopentenyl diphosphate => Farnesyl diphosphate + Diphosphate  (cytosol)
   Genes: JKPJFFLP_00508

15. Heme O synthase, EC 2.5.1.-
   Farnesyl diphosphate + H2O + Protoheme => Heme O + Diphosphate  (cytosol)
   Genes: JKPJFFLP_02371

16. Octaprenyl pyrophosphate synthase, EC 2.5.1.90
   Farnesyl diphosphate + 5 Isopentenyl diphosphate => All-trans-Octaprenyl diphosphate + 5 Diphosphate  (cytosol)

17. 1,4-dihydroxy-2-naphthoate octaprenyltransferase
   1,4-Dihydroxy-2-naphthoate + All-trans-Octaprenyl diphosphate => 2-Demethylmenaquinone 8 + CO2 + H+ + Diphosphate  (cytosol)

18. S-adenosylmethione:2-demethylmenaquinone methyltransferase
   2-Demethylmenaquinone 8 + S-Adenosyl-L-methionine => S-Adenosyl-L-homocysteine + H+ + Menaquinone 8  (cytosol)
   Genes: JKPJFFLP_01223 or JKPJFFLP_03949 or JKPJFFLP_04328

19. L-aspartate oxidase
   L-Aspartate + Menaquinone 8 => H+ + Iminoaspartate + Menaquinol 8  (cytosol)
   Genes: JKPJFFLP_04231

20. Quinolinate synthase, EC 2.5.1.72
   Dihydroxyacetone phosphate + Iminoaspartate => 2 H2O + Phosphate + Quinolinate  (cytosol)
   Genes: JKPJFFLP_04232

21. Nicotinate-nucleotide diphosphorylase (carboxylating), EC 2.4.2.19
   2 H+ + 5-Phospho-alpha-D-ribose 1-diphosphate + Quinolinate => CO2 + Nicotinate D-ribonucleotide + Diphosphate  (cytosol)
   Genes: JKPJFFLP_04230

22. Hydroxybenzoate octaprenyltransferase, EC 2.5.1.39
   4-Hydroxybenzoate + All-trans-Octaprenyl diphosphate => 3-Octaprenyl-4-hydroxybenzoate + Diphosphate  (cytosol)

23. Octaprenyl-hydroxybenzoate decarboxylase, EC 4.1.1.98
   3-Octaprenyl-4-hydroxybenzoate + H+ => 2-Octaprenylphenol + CO2  (cytosol)
   Genes: JKPJFFLP_05531

24. 2-Octaprenylphenol hydroxylase
   2-Octaprenylphenol + 0.5 O2 => 2-Octaprenyl-6-hydroxyphenol  (cytosol)
   Genes: JKPJFFLP_00146

25. Undecaprenyl diphosphate synthase, EC 2.5.1, 2.5.1.31, 2.5.1.
   Farnesyl diphosphate + 8 Isopentenyl diphosphate => 8 Diphosphate + Undecaprenyl diphosphate  (cytosol)
   Genes: JKPJFFLP_01766

26. Isopentenyl-diphosphate D-isomerase, EC 5.3.3.2
   Isopentenyl diphosphate <=> Dimethylallyl diphosphate  (cytosol)
   Genes: JKPJFFLP_05637

27. 1-hydroxy-2-methyl-2-(E)-butenyl 4-diphosphate reductase (ipdp), EC 1.17.1.2
   H+ + 1-hydroxy-2-methyl-2-(E)-butenyl 4-diphosphate + Nicotinamide adenine dinucleotide - reduced => H2O + Isopentenyl diphosphate + Nicotinamide adenine dinucleotide  (cytosol)
   Genes: JKPJFFLP_00636 or JKPJFFLP_03113

28. Pyridoxine 5'-phosphate synthase
   1-deoxy-D-xylulose 5-phosphate + Nicotinamide adenine dinucleotide + O-Phospho-4-hydroxy-L-threonine => CO2 + H+ + 2 H2O + Nicotinamide adenine dinucleotide - reduced + Pyridoxine 5'-phosphate + Phosphate  (cytosol)
   Genes: JKPJFFLP_01944 or JKPJFFLP_05256

29. Pyridoxine 5'-phosphate oxidase, EC 1.4.3.5
   O2 + Pyridoxine 5'-phosphate => Hydrogen peroxide + Pyridoxal 5'-phosphate  (cytosol)
   Genes: JKPJFFLP_03447

30. Alanine transaminase
   L-Alanine + Pyridoxal 5'-phosphate => Pyridoxamine 5'-phosphate + Pyruvate  (cytosol)

31. Pyridoxamine 5'-phosphate oxidase, EC 1.4.3.5
   H2O + O2 + Pyridoxamine 5'-phosphate => Hydrogen peroxide + Ammonium + Pyridoxal 5'-phosphate  (cytosol)
   Genes: JKPJFFLP_03447

32. Pyridoxal 5-phosphate phosphatase, EC 3.1.3.74
   H2O + Pyridoxal 5'-phosphate => Phosphate + Pyridoxal  (cytosol)
   Genes: JKPJFFLP_03514 or JKPJFFLP_04075

33. Pyridoxal kinase, EC 2.7.1.35
   ATP + Pyridoxal => ADP + H+ + Pyridoxal 5'-phosphate  (cytosol)

34. Pyridoxine 5-phosphate phosphatase, EC 3.1.3.74
   H2O + Pyridoxine 5'-phosphate => Phosphate + Pyridoxine  (cytosol)
   Genes: JKPJFFLP_04075

35. Thiazole phosphate synthesis
   ATP + L-Cysteine + 1-deoxy-D-xylulose 5-phosphate + L-Tyrosine => 4-Methyl-5-(2-phosphoethyl)-thiazole + L-Alanine + AMP + CO2 + H+ + H2O + Diphosphate + 4-Hydroxy-benzyl alcohol  (cytosol)
   Genes: JKPJFFLP_03722 or JKPJFFLP_04233 or JKPJFFLP_05085 or (JKPJFFLP_01439 and JKPJFFLP_03726)

36. Thiamine-phosphate diphosphorylase, EC 2.5.1.3
   2-Methyl-4-amino-5-hydroxymethylpyrimidine diphosphate + 4-Methyl-5-(2-phosphoethyl)-thiazole + H+ => Diphosphate + Thiamin monophosphate  (cytosol)
   Genes: JKPJFFLP_03264 or JKPJFFLP_03266 or JKPJFFLP_03729

37. Thiamine-phosphate kinase, EC 2.7.4.16
   ATP + Thiamin monophosphate => ADP + Thiamine diphosphate  (cytosol)
   Genes: JKPJFFLP_03436

38. Thiamin pyrophosphatase, EC 3.6.1.15
   H2O + Thiamine diphosphate => H+ + Phosphate + Thiamin monophosphate  (cytosol)
   Genes: JKPJFFLP_03217

39. Thiazole phosphate synthesis
   ATP + Dehydroglycine + 1-deoxy-D-xylulose 5-phosphate + H+ + IscS with bound sulfur + Nicotinamide adenine dinucleotide phosphate - reduced => 4-Methyl-5-(2-phosphoethyl)-thiazole + AMP + CO2 + 2 H2O + IscS sulfur acceptor protein + Nicotinamide adenine dinucleotide phosphate + Diphosphate  (cytosol)
   Genes: JKPJFFLP_04233 or (JKPJFFLP_00955 and JKPJFFLP_03729 and JKPJFFLP_04233) or (JKPJFFLP_03726 and JKPJFFLP_03729 and JKPJFFLP_04233) or (JKPJFFLP_00955 and JKPJFFLP_03723 and JKPJFFLP_03729 and JKPJFFLP_04233) or (JKPJFFLP_03723 and JKPJFFLP_03726 and JKPJFFLP_03729 and JKPJFFLP_04233)

40. ISC Cysteine desulfuration
   L-Cysteine + IscS sulfur acceptor protein => L-Alanine + IscS with bound sulfur  (cytosol)
   Genes: JKPJFFLP_04233

41. ISC [2Fe-2S] regeneration
   [2Fe-1S] desulfurated iron-sulfur cluster + IscS with bound sulfur + IscU scaffold protein => 4 H+ + IscS sulfur acceptor protein + IscU with bound [2Fe-2S] cluster  (cytosol)
   Genes: JKPJFFLP_04233 or (JKPJFFLP_03138 and JKPJFFLP_04233)

42. ISC [2Fe-2S] Synthesis II
   Flavin adenine dinucleotide reduced + 2 Fe2+ + 2 IscS with bound sulfur + IscU with bound [2Fe-2S] cluster => Flavin adenine dinucleotide oxidized + 6 H+ + 2 IscS sulfur acceptor protein + IscU with two bound [2Fe-2S] clusters  (cytosol)
   Genes: JKPJFFLP_04233 or (JKPJFFLP_03138 and JKPJFFLP_04233)

43. ISC [4Fe-4S] Reduction
   Flavin adenine dinucleotide reduced + 2 H+ + IscU with two bound [2Fe-2S] clusters => Flavin adenine dinucleotide oxidized + IscU with bound [4Fe-4S] cluster  (cytosol)
   Genes: JKPJFFLP_03138 or JKPJFFLP_04233

44. ISC [4Fe-4S] Transfer
   4 H+ + IscU with bound [4Fe-4S] cluster => [4Fe-4S] iron-sulfur cluster + IscU scaffold protein  (cytosol)
   Genes: JKPJFFLP_04233 or (JKPJFFLP_02404 and JKPJFFLP_03138)

45. Iron-sulfur cluster damage (peroxide, spontaneous)
   2 [4Fe-4S] iron-sulfur cluster + 2 H+ + Hydrogen peroxide => 2 [3Fe-4S] damaged iron-sulfur cluster + 2 Fe3+ + 2 H2O  (cytosol)
   Genes: none (spontaneous)

46. Iron-sulfur cluster repair
   [3Fe-4S] damaged iron-sulfur cluster + Fe2+ => [4Fe-4S] iron-sulfur cluster  (cytosol)
   Genes: JKPJFFLP_00096 or JKPJFFLP_04537

47. Lipoate synthase
   [4Fe-4S] iron-sulfur cluster + 2 S-Adenosyl-L-methionine + H+ + Nicotinamide adenine dinucleotide + Octanoate (protein bound) => [2Fe-2S] iron-sulfur cluster + 2 5'-Deoxyadenosine + 2 Fe2+ + Lipoate (protein bound) + 2 L-Methionine + Nicotinamide adenine dinucleotide - reduced  (cytosol)
   Genes: JKPJFFLP_00566

48. Biotin synthase
   [2Fe-2S] iron-sulfur cluster + S-Adenosyl-L-methionine + Dethiobiotin => [2Fe-1S] desulfurated iron-sulfur cluster + Biotin + 5'-Deoxyadenosine + H+ + L-Methionine  (cytosol)

49. SUF [2Fe-2S] regeneration
   [2Fe-1S] desulfurated iron-sulfur cluster + ATP + H2O + SufBCD scaffold complex + SufSE with bound sulfur => ADP + 5 H+ + Phosphate + SufBCD with bound [2Fe-2S] cluster + SufSE sulfur acceptor complex  (cytosol)
   Genes: JKPJFFLP_03141 or (JKPJFFLP_03137 and JKPJFFLP_03141) or (JKPJFFLP_03139 and JKPJFFLP_03141) or (JKPJFFLP_03137 and JKPJFFLP_03139 and JKPJFFLP_03141)

50. SUF [2Fe-2S] Synthesis II
   ATP + Flavin adenine dinucleotide reduced + 2 Fe2+ + H2O + SufBCD with bound [2Fe-2S] cluster + 2 SufSE with bound sulfur => ADP + Flavin adenine dinucleotide oxidized + 7 H+ + Phosphate + SufBCD with two bound [2Fe-2S] clusters + 2 SufSE sulfur acceptor complex  (cytosol)
   Genes: JKPJFFLP_03141 or (JKPJFFLP_03137 and JKPJFFLP_03141) or (JKPJFFLP_03139 and JKPJFFLP_03141) or (JKPJFFLP_03137 and JKPJFFLP_03139 and JKPJFFLP_03141)

51. SUF [4Fe-4S] Reduction
   Flavin adenine dinucleotide reduced + 2 H+ + SufBCD with two bound [2Fe-2S] clusters => Flavin adenine dinucleotide oxidized + SufBCD with bound [4Fe-4S] cluster  (cytosol)
   Genes: JKPJFFLP_03141 or (JKPJFFLP_03137 and JKPJFFLP_03141)

52. SUF [4Fe-4S] Transfer
   4 H+ + SufBCD with bound [4Fe-4S] cluster => [4Fe-4S] iron-sulfur cluster + SufBCD scaffold complex  (cytosol)
   Genes: JKPJFFLP_03137 and JKPJFFLP_03141

53. SUF Cysteine desulfuration
   L-Cysteine + SufSE sulfur acceptor complex => L-Alanine + SufSE with bound sulfur  (cytosol)
   Genes: JKPJFFLP_03139

54. SUF [2Fe-2S] Transfer
   4 H+ + SufBCD with bound [2Fe-2S] cluster => [2Fe-2S] iron-sulfur cluster + SufBCD scaffold complex  (cytosol)
   Genes: JKPJFFLP_03137 and JKPJFFLP_03141

55. Biotin synthase, EC 2.8.1.6
   Dethiobiotin + 2 Sulfur <=> Biotin + Hydrogen sulfide  (cytosol)

56. 5'-deoxyadenosine nuclosidase
   5'-Deoxyadenosine + H2O => 5'-deoxyribose + Adenine  (cytosol)

57. Ferrochelatase, EC 4.99.1.1
   Fe2+ + Protoporphyrin => 2 H+ + Protoheme  (cytosol)

58. Sirohydrochlorin ferrochelatase, EC 4.99.1.4
   Fe2+ + Sirohydrochlorin => 3 H+ + Siroheme  (cytosol)
   Genes: JKPJFFLP_03732 or JKPJFFLP_04554

59. ISC [2Fe-2S] Transfer
   4 H+ + IscU with bound [2Fe-2S] cluster => [2Fe-2S] iron-sulfur cluster + IscU scaffold protein  (cytosol)
   Genes: JKPJFFLP_04233 or (JKPJFFLP_02404 and JKPJFFLP_03138)

60. MoaD sulfuration (nadh, assumed)
   IscS with bound sulfur + MoaD Protein with bound AMP + Nicotinamide adenine dinucleotide - reduced => AMP + IscS sulfur acceptor protein + MoaD Protein with thiocarboxylate + Nicotinamide adenine dinucleotide  (cytosol)
   Genes: JKPJFFLP_04233

61. Molybdopterin synthase
   Cyclic pyranopterin monophosphate + Cu2+ + 2 MoaD Protein with thiocarboxylate => 5 H+ + 2 MoaD Protein with carboxylate + Molybdopterin  (cytosol)

62. Molybdopterin synthase sulfurylase
   ATP + H+ + MoaD Protein with carboxylate => MoaD Protein with bound AMP + Diphosphate  (cytosol)
   Genes: JKPJFFLP_05085

63. Molybdopterin adenylyltransferase, EC 2.7.7.75
   ATP + H+ + Molybdopterin => Adenylated molybdopterin + Diphosphate  (cytosol)
   Genes: JKPJFFLP_03490

64. Bis-molybdenum cofactor synthase
   Molybdenum cofactor + Adenylated molybdopterin => AMP + Bis-molybdenum cofactor + Cu2+  (cytosol)
   Genes: JKPJFFLP_02833

65. Bis-molybdopterin guanine dinucleotide synthase (single GDP)
   Bis-molybdenum cofactor + GTP + H+ => Bis-molybdopterin mono-guanine dinucleotide + Diphosphate  (cytosol)
   Genes: JKPJFFLP_02351 or JKPJFFLP_03423 or JKPJFFLP_03425 or (JKPJFFLP_02351 and JKPJFFLP_03423)

66. Bis-molybdopterin guanine dinucleotide synthase
   Bis-molybdopterin mono-guanine dinucleotide + GTP + H+ => Bis-molybdopterin guanine dinucleotide + Diphosphate  (cytosol)
   Genes: JKPJFFLP_02351 or JKPJFFLP_03423 or JKPJFFLP_03425 or (JKPJFFLP_02351 and JKPJFFLP_03423)

67. Molybdenum cofactor synthase
   2 H+ + Molybdate + Adenylated molybdopterin => AMP + Cu2+ + H2O + Molybdenum cofactor  (cytosol)
   Genes: JKPJFFLP_02833

68. Glutamyl-tRNA synthetase, EC 6.1.1.24
   ATP + L-Glutamate + TRNA (Glu) => AMP + L-Glutamyl-tRNA(Glu) + Diphosphate  (cytosol)
   Genes: JKPJFFLP_00398 or JKPJFFLP_01913 or JKPJFFLP_03096

69. Glutamyl-tRNA reductase, EC 1.2.1.70
   L-Glutamyl-tRNA(Glu) + H+ + Nicotinamide adenine dinucleotide phosphate - reduced => L-Glutamate 1-semialdehyde + Nicotinamide adenine dinucleotide phosphate + TRNA (Glu)  (cytosol)
   Genes: JKPJFFLP_00438

70. Glutamate-1-semialdehyde aminotransferase, EC 5.4.3.8
   L-Glutamate 1-semialdehyde <=> 5-Amino-4-oxopentanoate  (cytosol)
   Genes: JKPJFFLP_00164 or JKPJFFLP_00443 or JKPJFFLP_04457

71. Porphobilinogen synthase, EC 4.2.1.24
   2 5-Amino-4-oxopentanoate => H+ + 2 H2O + Porphobilinogen  (cytosol)
   Genes: JKPJFFLP_00442

72. Hydroxymethylbilane synthase, EC 4.3.1.8
   H2O + 4 Porphobilinogen => Hydroxymethylbilane + 4 Ammonium  (cytosol)
   Genes: JKPJFFLP_00440

73. Uroporphyrinogen-III synthase, EC 4.2.1.75
   Hydroxymethylbilane => H2O + Uroporphyrinogen III  (cytosol)
   Genes: JKPJFFLP_00441 or JKPJFFLP_02567

74. Uroporphyrinogen methyltransferase, EC 2.1.1.107
   2 S-Adenosyl-L-methionine + Uroporphyrinogen III => 2 S-Adenosyl-L-homocysteine + Dihydrosirohydrochlorin + H+  (cytosol)
   Genes: JKPJFFLP_02567 or JKPJFFLP_03732 or JKPJFFLP_04554

75. Sirohydrochlorin dehydrogenase (NAD), EC 1.3.1.76
   Dihydrosirohydrochlorin + Nicotinamide adenine dinucleotide => H+ + Nicotinamide adenine dinucleotide - reduced + Sirohydrochlorin  (cytosol)
   Genes: JKPJFFLP_03732 or JKPJFFLP_04554

76. Uroporphyrinogen decarboxylase (uroporphyrinogen III), EC 4.1.1.37
   4 H+ + Uroporphyrinogen III => 4 CO2 + Coproporphyrinogen III  (cytosol)
   Genes: JKPJFFLP_02854

77. Coproporphyrinogen oxidase (O2 required), EC 1.3.3.3
   Coproporphyrinogen III + 2 H+ + O2 => 2 CO2 + 2 H2O + Protoporphyrinogen IX  (cytosol)
   Genes: JKPJFFLP_00206 or JKPJFFLP_02906

78. Protoporphyrinogen oxidase (aerobic), EC 1.3.3.4
   1.5 O2 + Protoporphyrinogen IX => 3 H2O + Protoporphyrin  (cytosol)
   Genes: JKPJFFLP_02660 or JKPJFFLP_02856

79. O-Phospho-4-hydroxy-L-threonine:2-oxoglutarate aminotransferase, EC 2.6.1.52
   L-Glutamate + 2-Oxo-3-hydroxy-4-phosphobutanoate <=> 2-Oxoglutarate + O-Phospho-4-hydroxy-L-threonine  (cytosol)
   Genes: JKPJFFLP_01463

80. S-adenosylmethione:2-demthylmenaquinole methyltransferase (menaquinone 8), EC 2.1.1.163
   2-Demethylmenaquinol 8 + S-Adenosyl-L-methionine => S-Adenosyl-L-homocysteine + H+ + Menaquinol 8  (cytosol)
   Genes: JKPJFFLP_01223 or JKPJFFLP_03236 or JKPJFFLP_03949 or JKPJFFLP_05350

81. Aspartate 1-decarboxylase, EC 4.1.1.15
   L-Aspartate + H+ => Beta-Alanine + CO2  (cytosol)
   Genes: JKPJFFLP_04881

82. Pantothenate synthase, EC 6.3.2.1
   Beta-Alanine + ATP + (R)-Pantoate => AMP + H+ + (R)-Pantothenate + Diphosphate  (cytosol)
   Genes: JKPJFFLP_00633 or JKPJFFLP_03471

83. Pantothenate kinase, EC 2.7.1.33
   ATP + (R)-Pantothenate => D-4'-Phosphopantothenate + ADP + H+  (cytosol)
   Genes: JKPJFFLP_03555 or JKPJFFLP_05404 or JKPJFFLP_05476

84. Phosphopantothenate-cysteine ligase, EC 6.3.2.5
   D-4'-Phosphopantothenate + CTP + L-Cysteine => N-((R)-4-Phosphopantothenoyl)-L-cysteine + CMP + H+ + Diphosphate  (cytosol)
   Genes: JKPJFFLP_01368 or JKPJFFLP_02709

85. Phosphopantothenoylcysteine decarboxylase, EC 4.1.1.36
   N-((R)-4-Phosphopantothenoyl)-L-cysteine + H+ => CO2 + Pantetheine 4'-phosphate  (cytosol)
   Genes: JKPJFFLP_01368 or JKPJFFLP_02709

86. Pantetheine-phosphate adenylyltransferase, EC 2.7.7.3
   ATP + H+ + Pantetheine 4'-phosphate => Dephospho-CoA + Diphosphate  (cytosol)
   Genes: JKPJFFLP_01347

87. Dephospho-CoA kinase, EC 2.7.1.24
   ATP + Dephospho-CoA => ADP + Coenzyme A + H+  (cytosol)
   Genes: JKPJFFLP_03288

88. L-aspartate oxidase
   L-Aspartate + Ubiquinone-8 => H+ + Iminoaspartate + Ubiquinol-8  (cytosol)
   Genes: JKPJFFLP_04231

89. L-aspartate oxidase, EC 1.5.99
   L-Aspartate + Fumarate => H+ + Iminoaspartate + Succinate  (cytosol)
   Genes: JKPJFFLP_04231

90. L-aspartate oxidase, EC 1.4.3.16
   L-Aspartate + O2 => H+ + Hydrogen peroxide + Iminoaspartate  (cytosol)
   Genes: JKPJFFLP_04231

91. Cyclic pyranopterin monophosphate synthase, EC 4.1.99.18
   GTP + H2O => Cyclic pyranopterin monophosphate + Diphosphate  (cytosol)
   Genes: JKPJFFLP_00558 or (JKPJFFLP_00558 and JKPJFFLP_01824) or (JKPJFFLP_00558 and JKPJFFLP_04377)

92. 3,4-Dihydroxy-2-butanone-4-phosphate synthase, EC 4.1.99.12
   D-Ribulose 5-phosphate => 3,4-dihydroxy-2-butanone 4-phosphate + Formate + H+  (cytosol)
   Genes: JKPJFFLP_03246

93. Riboflavin synthase, EC 2.5.1.78
   4-(1-D-Ribitylamino)-5-aminouracil + 3,4-dihydroxy-2-butanone 4-phosphate => 6,7-Dimethyl-8-(1-D-ribityl)lumazine + 2 H2O + Phosphate  (cytosol)
   Genes: JKPJFFLP_03245 or JKPJFFLP_03247 or (JKPJFFLP_03245 and JKPJFFLP_03247)

94. Riboflavin synthase, EC 2.5.1.9
   2 6,7-Dimethyl-8-(1-D-ribityl)lumazine => 4-(1-D-Ribitylamino)-5-aminouracil + Riboflavin  (cytosol)
   Genes: JKPJFFLP_03245 or JKPJFFLP_03247 or (JKPJFFLP_03245 and JKPJFFLP_03247)

95. Riboflavin kinase, EC 2.7.1.26
   ATP + Riboflavin => ADP + FMN + H+  (cytosol)
   Genes: JKPJFFLP_01782

96. FMN adenylyltransferase, EC 2.7.7.2
   ATP + FMN + H+ => Flavin adenine dinucleotide oxidized + Diphosphate  (cytosol)
   Genes: JKPJFFLP_01782

97. FMN reductase, EC 1.5.1.42
   FMN + H+ + Nicotinamide adenine dinucleotide - reduced => Reduced FMN + Nicotinamide adenine dinucleotide  (cytosol)
   Genes: JKPJFFLP_00356 or JKPJFFLP_01053 or JKPJFFLP_02519

98. FMN reductase, EC 1.5.1.39
   FMN + H+ + Nicotinamide adenine dinucleotide phosphate - reduced => Reduced FMN + Nicotinamide adenine dinucleotide phosphate  (cytosol)
   Genes: JKPJFFLP_00356 or JKPJFFLP_02519

99. Erythrose 4-phosphate dehydrogenase, EC 1.2.1.72
   D-Erythrose 4-phosphate + H2O + Nicotinamide adenine dinucleotide <=> 4-Phospho-D-erythronate + 2 H+ + Nicotinamide adenine dinucleotide - reduced  (cytosol)
   Genes: JKPJFFLP_05407

100. Erythronate 4-phosphate (4per) dehydrogenase, EC 1.1.1.290
   4-Phospho-D-erythronate + Nicotinamide adenine dinucleotide <=> H+ + Nicotinamide adenine dinucleotide - reduced + 2-Oxo-3-hydroxy-4-phosphobutanoate  (cytosol)
   Genes: JKPJFFLP_02338

101. GDP diphosphokinase, EC 2.7.6.5
   ATP + GDP => AMP + H+ + Guanosine 3',5'-bis(diphosphate)  (cytosol)
   Genes: JKPJFFLP_04810

102. Guanosine-3',5'-bis(diphosphate) 3'-diphosphatase, EC 3.1.7.2
   H2O + Guanosine 3',5'-bis(diphosphate) => GDP + Diphosphate  (cytosol)
   Genes: JKPJFFLP_04810

103. GTP cyclohydrolase I, EC 3.5.4.16
   GTP + H2O => 2-Amino-4-hydroxy-6-(erythro-1,2,3-trihydroxypropyl)dihydropteridine triphosphate + Formate + H+  (cytosol)
   Genes: JKPJFFLP_01261 or JKPJFFLP_02819 or JKPJFFLP_03202

104. Dihydroneopterin triphosphate pyrophosphatase, EC 3.6.1.67
   2-Amino-4-hydroxy-6-(erythro-1,2,3-trihydroxypropyl)dihydropteridine triphosphate + H2O => Dihydroneopterin monophosphate + H+ + Diphosphate  (cytosol)
   Genes: JKPJFFLP_00770 or JKPJFFLP_02412 or JKPJFFLP_03492 or JKPJFFLP_03582 or JKPJFFLP_03839 or JKPJFFLP_04187

105. Dihydroneopterin monophosphate dephosphorylase, EC 3.6.1.-
   Dihydroneopterin monophosphate + H2O => Dihydroneopterin + Phosphate  (cytosol)
   Genes: JKPJFFLP_02952 or JKPJFFLP_03839 or JKPJFFLP_04187

106. Dihydroneopterin aldolase reversible, EC 4.1.2.25
   Dihydroneopterin <=> 6-hydroxymethyl dihydropterin + Glycolaldehyde  (cytosol)
   Genes: JKPJFFLP_02669 or JKPJFFLP_03189

107. 6-hydroxymethyl-dihydropterin pyrophosphokinase, EC 2.7.6.3
   6-hydroxymethyl dihydropterin + ATP => 6-hydroxymethyl-dihydropterin pyrophosphate + AMP + H+  (cytosol)

108. GTP cyclohydrolase II (25drapp), EC 3.5.4.25
   GTP + 3 H2O => 2,5-Diamino-6-(ribosylamino)-4-(3H)-pyrimidinone 5'-phosphate + Formate + 2 H+ + Diphosphate  (cytosol)

109. Diaminohydroxyphosphoribosylaminopryrimidine deaminase (25drapp), EC 3.5.4.26
   2,5-Diamino-6-(ribosylamino)-4-(3H)-pyrimidinone 5'-phosphate + H+ + H2O => 5-Amino-6-(5'-phosphoribosylamino)uracil + Ammonium  (cytosol)
   Genes: JKPJFFLP_03244

110. 5-amino-6-(5-phosphoribosylamino)uracil reductase, EC 1.1.1.193
   5-Amino-6-(5'-phosphoribosylamino)uracil + H+ + Nicotinamide adenine dinucleotide phosphate - reduced => 5-Amino-6-(5'-phosphoribitylamino)uracil + Nicotinamide adenine dinucleotide phosphate  (cytosol)
   Genes: JKPJFFLP_03244 or JKPJFFLP_03247

111. Pyrimidine phosphatase, EC 3.1.3.-
   5-Amino-6-(5'-phosphoribitylamino)uracil + H2O => 4-(1-D-Ribitylamino)-5-aminouracil + Phosphate  (cytosol)
   Genes: JKPJFFLP_03247

112. GTP diphosphokinase, EC 2.7.6.5
   ATP + GTP => AMP + Guanosine 3'-diphosphate 5'-triphosphate + H+  (cytosol)
   Genes: JKPJFFLP_02214 or JKPJFFLP_02790

113. Guanosine 3'-diphosphate 5'-triphosphate 3'-diphosphatase, EC 3.1.7.2
   Guanosine 3'-diphosphate 5'-triphosphate + H2O => GTP + Diphosphate  (cytosol)
   Genes: JKPJFFLP_04810

114. Hydroxyethylthiazole kinase, EC 2.7.1.50
   4-Methyl-5-(2-hydroxyethyl)-thiazole + ATP => 4-Methyl-5-(2-phosphoethyl)-thiazole + ADP + H+  (cytosol)
   Genes: JKPJFFLP_03265

115. Hydroxymethylpyrimidine kinase (ATP), EC 2.7.1.49
   4-Amino-5-hydroxymethyl-2-methylpyrimidine + ATP => 4-Amino-2-methyl-5-phosphomethylpyrimidine + ADP + H+  (cytosol)
   Genes: JKPJFFLP_03264 or JKPJFFLP_03728

116. Phosphomethylpyrimidine kinase, EC 2.7.4.7
   4-Amino-2-methyl-5-phosphomethylpyrimidine + ATP => 2-Methyl-4-amino-5-hydroxymethylpyrimidine diphosphate + ADP  (cytosol)
   Genes: JKPJFFLP_03264 or JKPJFFLP_03728

117. 2-Methyl-4-amino-5-hydroxymethylpyrimidine diphosphatase
   2-Methyl-4-amino-5-hydroxymethylpyrimidine diphosphate + H2O => 4-Amino-2-methyl-5-phosphomethylpyrimidine + H+ + Phosphate  (cytosol)
   Genes: JKPJFFLP_03217 or JKPJFFLP_03514 or JKPJFFLP_04918

118. Isochorismate synthase, EC 5.4.4.2
   Chorismate <=> Isochorismate  (cytosol)
   Genes: JKPJFFLP_00312

119. Lipoyl(octanoyl) transferase
   H+ + Octanoyl-ACP (n-C8:0ACP) => Acyl carrier protein + Octanoate (protein bound)  (cytosol)
   Genes: JKPJFFLP_00567

120. 3-methyl-2-oxobutanoate hydroxymethyltransferase, EC 2.1.2.11
   3-Methyl-2-oxobutanoate + H2O + 5,10-Methylenetetrahydrofolate => 2-Dehydropantoate + 5,6,7,8-Tetrahydrofolate  (cytosol)
   Genes: JKPJFFLP_03470

121. 2-dehydropantoate 2-reductase, EC 1.1.1.169
   2-Dehydropantoate + H+ + Nicotinamide adenine dinucleotide phosphate - reduced => Nicotinamide adenine dinucleotide phosphate + (R)-Pantoate  (cytosol)
   Genes: JKPJFFLP_01952 or JKPJFFLP_03546 or JKPJFFLP_03699

122. NAD diphosphatase, EC 3.6.1.9
   H2O + Nicotinamide adenine dinucleotide => AMP + 2 H+ + NMN  (cytosol)
   Genes: JKPJFFLP_00898

123. Nicotinamide-nucleotide adenylyltransferase, EC 2.7.7.18
   ATP + H+ + NMN => Nicotinamide adenine dinucleotide + Diphosphate  (cytosol)
   Genes: JKPJFFLP_00190

124. NAD kinase, EC 2.7.1.23
   ATP + Nicotinamide adenine dinucleotide => ADP + H+ + Nicotinamide adenine dinucleotide phosphate  (cytosol)
   Genes: JKPJFFLP_00513

125. NAD synthase (nh3), EC 6.3.1.5
   ATP + Deamino-NAD+ + Ammonium => AMP + H+ + Nicotinamide adenine dinucleotide + Diphosphate  (cytosol)
   Genes: JKPJFFLP_02235 and JKPJFFLP_02236

126. Nicotinamidase, EC 3.5.1.19
   H2O + Nicotinamide => Nicotinate + Ammonium  (cytosol)
   Genes: JKPJFFLP_00378 or JKPJFFLP_01096 or JKPJFFLP_04723

127. Octanoate non-lipoylated apo domain ligase
   ATP + H+ + Octanoate (n-C8:0) => AMP + Octanoate (protein bound) + Diphosphate  (cytosol)
   Genes: JKPJFFLP_03626

128. Ribosylnicotinamide kinase, EC 2.7.1.22
   ATP + N Ribosylnicotinamide C11H15N2O5 => ADP + H+ + NMN  (cytosol)
   Genes: JKPJFFLP_02063

129. O-succinylbenzoate-CoA synthase, EC 4.2.1.113
   2-Succinyl-6-hydroxy-2,4-cyclohexadiene-1-carboxylate => H2O + O-Succinylbenzoate  (cytosol)
   Genes: JKPJFFLP_00741

130. O-succinylbenzoate-CoA ligase, EC 6.2.1.26
   ATP + Coenzyme A + O-Succinylbenzoate => AMP + Diphosphate + O-Succinylbenzoyl-CoA  (cytosol)
   Genes: JKPJFFLP_00311

131. Naphthoate synthase, EC 4.1.3.36
   O-Succinylbenzoyl-CoA => Coenzyme A + 1,4-Dihydroxy-2-naphthoate  (cytosol)
   Genes: JKPJFFLP_00310

132. Tyrosine lyase, EC 4.1.99.19
   S-Adenosyl-L-methionine + Nicotinamide adenine dinucleotide phosphate - reduced + L-Tyrosine => P-Cresol + 5'-Deoxyadenosine + Dehydroglycine + H+ + L-Methionine + Nicotinamide adenine dinucleotide phosphate  (cytosol)
   Genes: JKPJFFLP_03722

Genes: JKPJFFLP_03217, JKPJFFLP_03514, JKPJFFLP_04918, JKPJFFLP_00182, JKPJFFLP_03979, JKPJFFLP_01223, JKPJFFLP_03236, JKPJFFLP_03949, JKPJFFLP_05350, JKPJFFLP_04328, JKPJFFLP_03244, JKPJFFLP_03247, JKPJFFLP_04881, JKPJFFLP_04231, JKPJFFLP_02833, JKPJFFLP_02351, JKPJFFLP_03423, JKPJFFLP_03425, JKPJFFLP_03373, JKPJFFLP_00558, JKPJFFLP_01824, JKPJFFLP_04377, JKPJFFLP_00206, JKPJFFLP_02906, JKPJFFLP_03246, JKPJFFLP_01225, JKPJFFLP_00448, JKPJFFLP_02669, JKPJFFLP_03189, JKPJFFLP_05474, JKPJFFLP_00508, JKPJFFLP_00636, JKPJFFLP_03113, JKPJFFLP_02952, JKPJFFLP_03839, JKPJFFLP_04187, JKPJFFLP_00770, JKPJFFLP_02412, JKPJFFLP_03492, JKPJFFLP_03582, JKPJFFLP_03288, JKPJFFLP_01952, JKPJFFLP_03546, JKPJFFLP_03699, JKPJFFLP_01768, JKPJFFLP_00510, JKPJFFLP_05407, JKPJFFLP_00096, JKPJFFLP_04537, JKPJFFLP_01782, JKPJFFLP_00356, JKPJFFLP_01053, JKPJFFLP_02519, JKPJFFLP_00164, JKPJFFLP_00443, JKPJFFLP_04457, JKPJFFLP_04810, JKPJFFLP_00438, JKPJFFLP_00398, JKPJFFLP_01913, JKPJFFLP_03096, JKPJFFLP_01261, JKPJFFLP_02819, JKPJFFLP_03202, JKPJFFLP_02214, JKPJFFLP_02790, JKPJFFLP_02371, JKPJFFLP_03265, JKPJFFLP_00440, JKPJFFLP_03264, JKPJFFLP_03728, JKPJFFLP_04233, JKPJFFLP_03138, JKPJFFLP_02404, JKPJFFLP_00312, JKPJFFLP_05637, JKPJFFLP_00567, JKPJFFLP_00566, JKPJFFLP_00975, JKPJFFLP_03097, JKPJFFLP_03098, JKPJFFLP_03470, JKPJFFLP_03490, JKPJFFLP_05085, JKPJFFLP_00898, JKPJFFLP_00513, JKPJFFLP_02235, JKPJFFLP_02236, JKPJFFLP_00190, JKPJFFLP_00378, JKPJFFLP_01096, JKPJFFLP_04723, JKPJFFLP_04230, JKPJFFLP_00310, JKPJFFLP_03626, JKPJFFLP_01463, JKPJFFLP_05531, JKPJFFLP_00146, JKPJFFLP_00633, JKPJFFLP_03471, JKPJFFLP_03447, JKPJFFLP_01944, JKPJFFLP_05256, JKPJFFLP_04075, JKPJFFLP_02338, JKPJFFLP_03555, JKPJFFLP_05404, JKPJFFLP_05476, JKPJFFLP_00442, JKPJFFLP_01368, JKPJFFLP_02709, JKPJFFLP_02660, JKPJFFLP_02856, JKPJFFLP_01347, JKPJFFLP_04232, JKPJFFLP_03245, JKPJFFLP_02063, JKPJFFLP_03141, JKPJFFLP_03137, JKPJFFLP_03139, JKPJFFLP_03732, JKPJFFLP_04554, JKPJFFLP_00311, JKPJFFLP_00741, JKPJFFLP_03722, JKPJFFLP_01439, JKPJFFLP_03726, JKPJFFLP_00955, JKPJFFLP_03729, JKPJFFLP_03723, JKPJFFLP_03436, JKPJFFLP_03266, JKPJFFLP_01766, JKPJFFLP_02567, JKPJFFLP_00441, JKPJFFLP_02854

Subsystem: Cofactor and Prosthetic Group Biosynthesis